AGORA2 Helicobacter pylori NQ4228: Tryptophan metabolism
Organism: Helicobacter pylori NQ4228
13 reactions and 20 genes.
Reactions are grouped by the subsystem they have in other AGORA2 strains.

- 2 Acetyl-CoA <-> Acetoacetyl-CoA + CoA in the cytoplasm. Acetyl Coenzyme A C-Acetyltransferase (EC 2.3.1.9), encoded by DV45_RS07725 or DV45_RS07725 or WP_001006909.1. Rhea 21039; KEGG R00238; MetaNetX MNXR95194.
- 2-aminomuconate(2-) + H2O + H+ + NADPH -> 2-oxoadipate(2-) + NADP+ + Ammonium in the cytoplasm. 2-Aminomuconate Reductase (EC 1.5.1.-), encoded by WP_001169383.1. KEGG R01938; MetaNetX MNXR95807.
- chorismate + L-glutamine -> anthranilate + L-glutamate + H+ + Pyruvate in the cytoplasm. anthranilate synthase (EC 4.1.3.27), encoded by 992025.3.1532_2.peg or 992025.3.1533_1.peg. MetaNetX MNXR32743.
- anthranilate + 5-Phospho-alpha-D-ribose 1-diphosphate -> Diphosphate + N-(5-Phospho-D-ribosyl)anthranilate in the cytoplasm. anthranilate phosphoribosyltransferase (EC 2.4.2.18), encoded by 992025.3.1531_5.peg. MetaNetX MNXR68365.
- N-(5-Phospho-D-ribosyl)anthranilate <-> 1-(2-Carboxyphenylamino)-1-deoxy-D-ribulose 5-phosphate in the cytoplasm. phosphoribosylanthranilate isomerase (EC 5.3.1.24), encoded by 992025.3.1530_9_6.peg. MetaNetX MNXR4422.
- 1-(2-Carboxyphenylamino)-1-deoxy-D-ribulose 5-phosphate + H+ -> C-(3-Indolyl)-glycerol 3-phosphate + CO2 + H2O in the cytoplasm. indole-3-glycerol-phosphate synthase (EC 4.1.1.48), encoded by 992025.3.1530_9_6.peg. MetaNetX MNXR3091.
- C-(3-Indolyl)-glycerol 3-phosphate + L-serine -> Glyceraldehyde 3-phosphate + H2O + L-tryptophan in the cytoplasm. tryptophan synthase (indoleglycerol phosphate) (EC 4.2.1.20), encoded by 992025.3.1528_10.peg or 992025.3.1529_11.peg. MetaNetX MNXR7565.
- C-(3-Indolyl)-glycerol 3-phosphate <-> Glyceraldehyde 3-phosphate + Indole in the cytoplasm. (1S,2R)-1-C-(indol-3-yl)glycerol 3-phosphate (EC 4.2.1.20), encoded by (DV45_RS09550 and DV45_RS09555) or DV45_RS04170. MetaNetX MNXR9546.
- Indole + L-serine -> H2O + L-tryptophan in the cytoplasm. tryptophan synthase (indole) (EC 4.2.1.122, 4.2.1.20), encoded by (DV45_RS09555 and DV45_RS09550) or DV45_RS04170.
- chorismate + Ammonium -> anthranilate + H2O + H+ + Pyruvate in the cytoplasm. anthranilate synthase 2 (EC 4.1.3.27), encoded by DV45_RS09575 and DV45_RS09570. MetaNetX MNXR81688.
- 5-(beta-Formylethyl)-4,6-dihydroxypicolinate + H2O + NADP+ <-> 5-(beta-Carboxyethyl)-4,6-dihydroxypicolinate + 2 H+ + NADPH in the cytoplasm. 5-(2-Formylethyl)-4,6-dihydroxypicolinate: NADP+ Oxidoreductase, encoded by DV45_RS09060 or WP_000860931.1.
- 5-(beta-Formylethyl)-4,6-dihydroxypicolinate + H2O + NAD+ <-> 5-(beta-Carboxyethyl)-4,6-dihydroxypicolinate + 2 H+ + NADH in the cytoplasm. 5-(2-Formylethyl)-4,6-dihydroxypicolinate: NAD+ Oxidoreductase, encoded by DV45_RS09060 or WP_000860931.1.
- 2 3-hydroxyanthranilate + 4 O2 -> Cinnavalininate + 2 Hydrogen peroxide + 4 H+ + 2 superoxide in the cytoplasm. Catalase (EC 1.11.1.6), encoded by DV45_RS08605 or DV45_RS06720 or WP_000247313.1 or WP_000719553.1. KEGG R02670.